Pyruvate metabolism II: acetyl-CoA, acetogenesis from pyruvate in Ralstonia pseudosolanacearum GMI1000
Subsystem of Ralstonia_solanacearum_GMI1000_SEED_model (yw595/SEED), a genome-scale metabolic model of Ralstonia pseudosolanacearum GMI1000. It holds 5 reactions and 8 genes.

1. acetyl-CoA:enzyme N6-(dihydrolipoyl)lysine S-acetyltransferase, EC 2.3.1.12
   Acetyl-CoA + Dihydrolipoamide <=> CoA + S-Acetyldihydrolipoamide  (cytosol)
   Genes: peg.1601

2. 2-(alpha-Hydroxyethyl)thiamine diphosphate:lipoamide, EC 1.2.4.1
   Lipoamide + 2-Hydroxyethyl-ThPP <=> TPP + S-Acetyldihydrolipoamide  (cytosol)
   Genes: peg.1600

3. pyruvate:thiamin diphosphate acetaldehydetransferase, EC 1.2.4.1
   Pyruvate + TPP + H+ => CO2 + 2-Hydroxyethyl-ThPP  (cytosol)
   Genes: (peg.1600) or (peg.2076 and peg.2077)

4. Acetaldehyde:NAD+ oxidoreductase, EC 1.2.1.5
   H2O + NAD + Acetaldehyde => NADH + Acetate + 2 H+  (cytosol)
   Genes: (peg.2110) or (peg.2350) or (peg.3128)

5. Acetyl phosphate phosphohydrolase, EC 3.6.1.7
   H2O + Acetylphosphate => Phosphate + Acetate + 2 H+  (cytosol)
   Genes: peg.3368